AGORA2 Lactobacillus kunkeei DSM 12361 ATCC 700308: Pyruvate metabolism
Organism: Lactobacillus kunkeei DSM 12361 ATCC 700308
14 reactions and 14 genes.
Reactions are grouped by the subsystem they have in other AGORA2 strains.

1. acetate kinase, EC 2.7.2.1
   Acetate + ATP <-> Acetyl phosphate + ADP  (cytoplasm)
   Genes: RZ79_RS02765

2. phosphotransacetylase, EC 2.3.1.8
   Acetyl-CoA + hydrogenphosphate <-> Acetyl phosphate + Coenzyme A  (cytoplasm)
   Genes: RZ79_RS02060

3. acetoin dehydrogenase, EC 1.1.1.5
   (R)-Acetoin + Nicotinamide adenine dinucleotide -> Diacetyl + proton + Nicotinamide adenine dinucleotide - reduced  (cytoplasm)
   Genes: RZ79_RS00340

4. alcohol dehydrogenase (glycerol), EC 1.1.1.1
   D-Glyceraldehyde + proton + Nicotinamide adenine dinucleotide - reduced <-> Glycerol + Nicotinamide adenine dinucleotide  (cytoplasm)
   Genes: RZ79_RS06735 or RZ79_RS05295 or RZ79_RS00730

5. D-Lactate dehydrogenase irreversible, EC 1.1.2.4, 1.1.2.5
   2 Ferricytochrome c + D-lactate -> 2 Ferrocytochrome C + 2 proton + Pyruvate  (cytoplasm)
   Genes: RZ79_RS00100 or RZ79_RS04150

6. D-Lactate Dehydrogenase, EC 1.1.1.28
   D-lactate + Nicotinamide adenine dinucleotide <-> proton + Nicotinamide adenine dinucleotide - reduced + Pyruvate  (cytoplasm)
   Genes: RZ79_RS00100 or RZ79_RS04150

7. pyruvate decarboxylase, EC 4.1.1.1
   proton + Pyruvate -> Acetaldehyde + Carbon dioxide  (cytoplasm)
   Genes: RZ79_RS00555

8. acetaldehyde dehydrogenase (acetylating), EC 1.2.1.10
   Acetaldehyde + Coenzyme A + Nicotinamide adenine dinucleotide <-> Acetyl-CoA + proton + Nicotinamide adenine dinucleotide - reduced  (cytoplasm)
   Genes: RZ79_RS06735

9. Acetyl-CoA:carbon-dioxide ligase (ADP-forming), EC 6.4.1.2
   Acetyl-CoA + Carboxybiotin-carboxyl-carrier protein -> Holocarboxylase (biotin covalent bound to Lys residue of apoC) + Malonyl-CoA  (cytoplasm)
   Genes: RZ79_RS05850 and RZ79_RS05855

10. D-lactate dehydrogenase, EC 1.1.2.4
   D-lactate + Ubiquinone-8 -> Pyruvate + Ubiquinol-8  (cytoplasm)
   Genes: RZ79_RS04150 or RZ79_RS00100

11. L-Lactate dehydrogenase, irreversible
   2 Ferricytochrome c + L-lactate -> 2 Ferrocytochrome C + 2 proton + Pyruvate  (cytoplasm)
   Genes: RZ79_RS01545 or RZ79_RS02960

12. L-Lactate dehydrogenase (ubiquinone), EC 1.1.2.3
   L-lactate + Ubiquinone-8 -> Pyruvate + Ubiquinol-8  (cytoplasm)
   Genes: RZ79_RS02960 or RZ79_RS01545

13. L-Lactate dehydrogenase (menaquinone), EC 1.1.2.3
   L-lactate + Menaquinone 8 -> Menaquinol 8 + Pyruvate  (cytoplasm)
   Genes: RZ79_RS01545 or RZ79_RS02960

14. phosphoenolpyruvate carboxylase, reversible, EC 4.1.1.31
   proton + Oxaloacetate + hydrogenphosphate <-> Carbon dioxide + Water + Phosphoenolpyruvate  (cytoplasm)
   Genes: RZ79_RS05625

Genes: RZ79_RS06735, RZ79_RS05850, RZ79_RS05855, RZ79_RS02765, RZ79_RS00340, RZ79_RS05295, RZ79_RS00730, RZ79_RS00100, RZ79_RS04150, RZ79_RS01545, RZ79_RS02960, RZ79_RS05625, RZ79_RS02060, RZ79_RS00555